One subsystem of AGORA2 Enterococcus faecalis 599951, a genome-scale metabolic model of Enterococcus faecalis 599951, version 2.01: 3 reactions and 3 genes.

reaction | equation | compartment | EC | gene rule | PMID
Superoxide Dismutase | 2 H+ + 2 superoxide => Hydrogen peroxide + O2 | cytosol | 1.15.1.1 | WM3_RS06370 | -
hydrogen peroxide reductase (thioredoxin) | Hydrogen peroxide + Reduced thioredoxin => 2 H2O + Oxidized thioredoxin | cytosol | 1.11.1.7 | WM3_RS13475 | -
Hydrogen-Peroxide:Hydrogen-Peroxide Oxidoreductase Ec:1.11.1.6 | 2 Hydrogen peroxide => 2 H2O + O2 | cytosol | 1.11.1.6 | WM3_RS14075 | -

Subsystem: ROS detoxification